AGORA2 Acinetobacter baumannii AB 2008 15 52: Cholesterol metabolism
Organism: Acinetobacter baumannii AB 2008 15 52
3 reactions and 2 genes.

reaction | equation | compartment | EC | gene rule | PMID
DMATT: Dimethylallyltranstransferase | Dimethylallyl diphosphate + Isopentenyl diphosphate => Geranyl diphosphate + Diphosphate | cytosol | 2.5.1.1 | unknown genes and B753_RS0102515 | -
GRTT: Geranyltranstransferase | Geranyl diphosphate + Isopentenyl diphosphate => Farnesyl diphosphate + Diphosphate | cytosol | 2.5.1.10 | unknown gene and B753_RS0102515 and unknown genes | -
FT: Farnesyltranstransferase (Trans, Trans, Cis-Geranylgeranyl Diphosphate-Generating) | Farnesyl diphosphate + Isopentenyl diphosphate => Diphosphate + trans,trans,cis-Geranylgeranyl diphosphate | cytosol | 2.5.1.- | B753_RS0114195 | -